One subsystem of Lactobacillus crispatus strain UMNLC8 (Tjmoutinho/Lactobacillus), a genome-scale metabolic model of Lactobacillus crispatus: 4 reactions and 2 genes.
The model file names no subsystems; reactions are grouped by the subsystem or pathway that their identifiers have in BiGG, VMH, KEGG or MetaCyc, so a group may be only a fragment of its pathway.

reaction | equation | compartment | EC | gene rule | PMID
Palmitoyl-CoA:retinol O-acyltransferase | Palmitoyl-CoA + Retinol <-> CoA + Retinol palmitate | cytosol | 2.3.1.76 | 47770__SBML_DOTFSBML_DOT__peg_._533 | -
Acyl-CoA:retinol O-acyltransferase | Retinol + Acyl-CoA <-> CoA + H+ + Retinyl ester | cytosol | 2.3.1.76 | 47770__SBML_DOTFSBML_DOT__peg_._533 | -
Retinol:NAD+ oxidoreductase | NAD + Retinol <-> NADH + H+ + Retinal | cytosol | 1.1.1.1, 1.1.1.105 | 47770__SBML_DOTFSBML_DOT__peg_._1389 | -
Palmitoyl-CoA:retinol O-acyltransferase | Palmitoyl-CoA + 11-cis-Retinol <-> CoA + 11-cis-Retinyl palmitate | cytosol | 2.3.1.76 | 47770__SBML_DOTFSBML_DOT__peg_._533 | -

Subsystem: Retinol metabolism